Folate metabolism in Salmonella enterica subsp enterica serovar Agona str 29 O 08
Subsystem of AGORA2 Salmonella enterica subsp enterica serovar Agona str 29 O 08, a genome-scale metabolic model of Salmonella enterica subsp enterica serovar Agona str 29 O 08, version 2.01. It holds 27 reactions and 28 genes.

1. 4-amino-4-deoxychorismate synthase, EC 2.6.1.85
   chorismate + L-glutamine → 4-amino-4-deoxychorismate + L-glutamate  (cytosol)
   Genes: 1265640.3.1676_22.peg or 1265640.3.2655_21.peg
   MetaNetX MNXR30623

2. 4-aminobenzoate synthase, EC 4.1.3.38
   4-amino-4-deoxychorismate → 4-Aminobenzoate + H+ + Pyruvate  (cytosol)
   Genes: 1265640.3.316.peg
   MetaNetX MNXR467

3. dihydropteroate synthase, EC 2.5.1.15
   2-Amino-4-hydroxy-6-hydroxymethyl-7,8-dihydropteridine + 4-Aminobenzoate → Dihydropteroate + H2O  (cytosol)
   Genes: (WP_000764711.1 or SA29_RS12315) or WP_000445179.1
   MetaNetX MNXR1587

4. dihydrofolate synthase, EC 6.3.2.12
   ATP + Dihydropteroate + L-glutamate → ADP + 7,8-Dihydrofolate + H+ + phosphate  (cytosol)
   Genes: 1265640.3.4599_11_19.peg
   MetaNetX MNXR32670

5. dihydrofolate reductase, EC 1.5.1.3
   7,8-Dihydrofolate + NADP+ ⇌ Folate + NADPH  (cytosol)
   Genes: WP_000624379.1 or SA29_RS07635
   MetaNetX MNXR2269

6. Dihydrofolate Reductase, EC 1.5.1.3
   7,8-Dihydrofolate + H+ + NADPH ⇌ NADP+ + 5,6,7,8-Tetrahydrofolate  (cytosol)
   Genes: 1265640.3.96_12.peg
   Rhea 15012; KEGG R00939; MetaNetX MNXR97401

7. 5-Formyltetrahydrofolate:L-glutamate N-formiminotransferase
   5-formyltetrahydrofolate(2-) + L-glutamate ⇌ H+ + N-Formyl-L-glutamate + 5,6,7,8-Tetrahydrofolate  (cytosol)
   Genes: WP_001285165.1 or SA29_RS28400

8. TetrahydrofolateL-glutamate gamma-ligase (ADP-forming), EC 6.3.2.17
   ATP + L-glutamate + 5,6,7,8-Tetrahydrofolate → ADP + H+ + phosphate + Tetrahydrofolyl-[Glu](2)  (cytosol)
   Genes: 1265640.3.4599_11_19.peg
   MetaNetX MNXR82872

9. Glutamate formiminotransferase (EC 2.1.2.5) @ Glutamate formyltransferase
   5-Formiminotetrahydrofolate + L-glutamate ⇌ N-Formimidoyl-L-glutamate + H+ + 5,6,7,8-Tetrahydrofolate  (cytosol)
   Genes: SA29_RS28400 or WP_001285165.1
   MetaNetX MNXR32839

10. Glycine Cleavage System, EC 2.1.2.10
   Glycine + NAD+ + 5,6,7,8-Tetrahydrofolate → CO2 + 5,10-Methylenetetrahydrofolate + NADH + Ammonium  (cytosol)
   Genes: WP_024140306.1 or (SA29_RS21775 or WP_001028589.1)
   MetaNetX MNXR83036

11. methylenetetrahydrofolate reductase NADPH2, EC 1.5.1.20
   5-Methyltetrahydrofolate + NADP+ ⇌ 2 H+ + 5,10-Methylenetetrahydrofolate + NADPH  (cytosol)
   Genes: WP_000007508.1 or SA29_RS17395
   MetaNetX MNXR3645

12. Methylenetetrahydrofolate Dehydrogenase (NADP), EC 1.5.1.5
   5,10-Methylenetetrahydrofolate + NADP+ ⇌ 5,10-Methenyltetrahydrofolate + NADPH  (cytosol)
   Genes: SA29_RS17100 and SA29_RS17100
   Rhea 22815; KEGG R01220; MetaNetX MNXR101749

13. aminomethyltransferase
   5-formyltetrahydrofolate(2-) + H+ ⇌ H2O + 5,10-Methenyltetrahydrofolate  (cytosol)
   Genes: WP_001028589.1 or SA29_RS21775
   MetaNetX MNXR2272

14. Methenyltetrahydrofolate Cyclohydrolase, EC 3.5.4.9
   H2O + 5,10-Methenyltetrahydrofolate ⇌ 10-Formyltetrahydrofolate + H+  (cytosol)
   Genes: SA29_RS17100 and SA29_RS17100
   Rhea 23703; KEGG R01655; MetaNetX MNXR101748

15. formyltetrahydrofolate deformylase, EC 3.5.1.10
   10-Formyltetrahydrofolate + H2O → Formate + H+ + 5,6,7,8-Tetrahydrofolate  (cytosol)
   Genes: SA29_RS17970 or WP_001191152.1
   MetaNetX MNXR2317

16. rxn03005
   N2-Formyl-N1-(5-phospho-D-ribosyl)glycinamide + 2 H+ + 5,6,7,8-Tetrahydrofolate ⇌ N1-(5-Phospho-D-ribosyl)glycinamide + H2O + 5,10-Methenyltetrahydrofolate  (cytosol)
   Genes: WP_001028589.1 or SA29_RS21775

17. dihydropteroate synthase, EC 2.5.1.15
   2-Amino-4-hydroxy-6-hydroxymethyl-7,8-dihydropteridine diphosphate + 4-Aminobenzoate → Dihydropteroate + Diphosphate  (cytosol)
   Genes: 1265640.3.1152.peg
   MetaNetX MNXR69004

18. Meso-diaminopimelate D-dehydrogenase, EC 1.4.1.16
   meso-2,6-Diaminoheptanedioate + H2O + NADP+ ⇌ H+ + L-2-Amino-6-oxopimelate + NADPH + Ammonium  (cytosol)
   Genes: 1265640.3.4275.peg
   MetaNetX MNXR93769

19. Dihydroneopterin triphosphate pyrophosphatase, EC 3.6.1.-
   7,8-dihydroneopterin 3-triphosphate(4-) + H2O → Dihydroneopterin monophosphate + H+ + Diphosphate  (cytosol)
   MetaNetX MNXR1717

20. Dihydroneopterin monophosphate dephosphorylase, EC 3.6.1.-
   Dihydroneopterin monophosphate + H2O → Dihydroneopterin + phosphate  (cytosol)
   MetaNetX MNXR1716

21. dihydroneopterin aldolase, EC 4.1.2.25
   Dihydroneopterin → 2-Amino-4-hydroxy-6-hydroxymethyl-7,8-dihydropteridine + glycolaldehyde  (cytosol)
   Genes: 1265640.3.3642_7.peg
   MetaNetX MNXR1567

22. 2-amino-4-hydroxy-6-hydroxymethyldihydropteridine diphosphokinase, EC 2.7.6.3
   2-Amino-4-hydroxy-6-hydroxymethyl-7,8-dihydropteridine + ATP → 2-Amino-4-hydroxy-6-hydroxymethyl-7,8-dihydropteridine diphosphate + AMP + H+  (cytosol)
   Genes: 1265640.3.4124.peg
   MetaNetX MNXR55638

23. 5-Formethyltetrahydrofolate Cyclo-Ligase, EC 6.3.3.2
   5-formyltetrahydrofolate(2-) + ATP → ADP + 5,10-Methenyltetrahydrofolate + phosphate  (cytosol)
   Genes: (WP_006493293.1 or SA29_RS07370) or WP_001263741.1
   Rhea 10491; KEGG R02301; MetaNetX MNXR99668

24. GTP 7, 8-8, 9-Dihydrolase, EC 3.5.4.16
   GTP + H2O → Formamidopyrimidine nucleoside triphosphate  (cytosol)
   Genes: SA29_RS24940
   MetaNetX MNXR2834

25. Formamidopyrimidine Nucleoside Triphosphate 7, 8-8, 9-Dihydrolase, EC 3.5.4.16
   Formamidopyrimidine nucleoside triphosphate + H2O → 2,5-Diaminopyrimidine nucleoside triphosphate + Formate + H+  (cytosol)
   Genes: SA29_RS24940
   MetaNetX MNXR85297

26. GTP 7, 8-8, 9-Dihydrolase, EC 3.5.4.16
   2,5-Diaminopyrimidine nucleoside triphosphate → 2,5-Diamino-6-(5-triphosphoryl-3,4-trihydroxy-2-oxopentyl)- amino-4-oxopyrimidine  (cytosol)
   Genes: SA29_RS24940
   MetaNetX MNXR74388

27. 2-Amino-4-Hydroxy-6- (Erythro-1, 2, 3-Trihydroxypropyl) Dihydropteridine Triphosphate 7, 8-8, 9-Dihydrolase, EC 3.5.4.16
   7,8-dihydroneopterin 3-triphosphate(4-) + H2O → 2,5-Diamino-6-(5-triphosphoryl-3,4-trihydroxy-2-oxopentyl)- amino-4-oxopyrimidine  (cytosol)
   Genes: SA29_RS24940
   MetaNetX MNXR74304

Genes: WP_001285165.1, SA29_RS28400, 1265640.3.316.peg, 1265640.3.1676_22.peg, 1265640.3.2655_21.peg, 1265640.3.4275.peg, WP_000624379.1, SA29_RS07635, 1265640.3.96_12.peg, 1265640.3.4599_11_19.peg, 1265640.3.3642_7.peg, WP_000764711.1, SA29_RS12315, WP_000445179.1, 1265640.3.1152.peg, WP_001028589.1, SA29_RS21775, WP_006493293.1, SA29_RS07370, WP_001263741.1, SA29_RS17970, WP_001191152.1, WP_024140306.1, 1265640.3.4124.peg, WP_000007508.1, SA29_RS17395, SA29_RS17100, SA29_RS24940